Cardiolipin Biosynthesis CL(16:0/16:0/18:1(11Z)/18:1(9Z)) (SMP0068438, PW069451)

Organism: Mus musculus
Category: Metabolic

Summary
Cardiolipin (CL) is an important component of the inner mitochondrial membrane where it constitutes about 20% of the total lipid composition. It is essential for the optimal function of numerous enzymes that are involved in mitochondrial energy metabolism (Wikipedia). Cardiolipin biosynthesis occurs mainly in the mitochondria, but there also exists an alternative synthesis route for CDP-diacylglycerol that takes place in the endoplasmic reticulum. This second route may supplement this pathway. All membrane-localized enzymes are coloured dark green in the image. First, dihydroxyacetone phosphate (or glycerone phosphate) from glycolysis is used by the cytosolic enzyme glycerol-3-phosphate dehydrogenase [NAD(+)] to synthesize sn-glycerol 3-phosphate. Second, the mitochondrial outer membrane enzyme glycerol-3-phosphate acyltransferase esterifies an acyl-group to the sn-1 position of sn-glycerol 3-phosphate to form 1-acyl-sn-glycerol 3-phosphate (lysophosphatidic acid or LPA). Third, the enzyme 1-acyl-sn-glycerol-3-phosphate acyltransferase converts LPA into phosphatidic acid (PA or 1,2-diacyl-sn-glycerol 3-phosphate) by esterifying an acyl-group to the sn-2 position of the glycerol backbone. PA is then transferred to the inner mitochondrial membrane to continue cardiolipin synthesis. Fourth, magnesium-dependent phosphatidate cytidylyltransferase catalyzes the conversion of PA into CDP-diacylglycerol. Fifth, CDP-diacylglycerol--glycerol-3-phosphate 3-phosphatidyltransferase synthesizes phosphatidylglycerophosphate (PGP). Sixth, phosphatidylglycerophosphatase and protein-tyrosine phosphatase dephosphorylates PGP to form phosphatidylglycerol (PG). Last, cardiolipin synthase catalyzes the synthesis of cardiolipin by transferring a phosphatidyl group from a second CDP-diacylglycerol to PG. It requires a divalent metal cation cofactor.

Steps
1. NADH + Dihydroxyacetone phosphate + Hydrogen Ion => NAD + Glycerol 3-phosphate; enzyme: Glycerol-3-phosphate dehydrogenase [NAD(+)], cytoplasmic (Gpd1)
2. Palmityl-CoA + Glycerol 3-phosphate => Coenzyme A + LPA(16:0/0:0); enzyme: Glycerol-3-phosphate acyltransferase 1, mitochondrial (Gpam)
3. Palmityl-CoA + LPA(16:0/0:0) => Coenzyme A + PA(16:0/16:0); enzyme: 1-acyl-sn-glycerol-3-phosphate acyltransferase epsilon (Agpat5)
4. Transport: PA(16:0/16:0) [Mitochondrial Outer Membrane] => PA(16:0/16:0) [Mitochondrial Inner Membrane]
5. Cytidine triphosphate + PA(16:0/16:0) => Pyrophosphate + CDP-DG(16:0/16:0); enzyme: Phosphatidate cytidylyltransferase 2 (Cds2); EC 2.7.7.41
6. Glycerol 3-phosphate + CDP-DG(16:0/16:0) => Cytidine monophosphate + PGP(16:0/16:0); enzyme: CDP-diacylglycerol--glycerol-3-phosphate 3-phosphatidyltransferase, mitochondrial (Pgs1); EC 2.7.8.5
7. Water + PGP(16:0/16:0) => PG(16:0/16:0) + Phosphate; enzyme: Phosphatidylglycerophosphatase and protein-tyrosine phosphatase 1 (Ptpmt1)
8. PG(16:0/16:0) + CDP-DG(18:1(11Z)/18:1(9Z)) => Cytidine monophosphate + CL(16:0/16:0/18:1(11Z)/18:1(9Z)); enzyme: Cardiolipin synthase (CMP-forming) (Crls1)

Linked pathways
Glycolysis via Dihydroxyacetone phosphate

Proteins
Glycerol-3-phosphate acyltransferase 1, mitochondrial (Gpam, Q61586); Phosphatidylglycerophosphatase and protein-tyrosine phosphatase 1 (Ptpmt1, Q66GT5); CDP-diacylglycerol--glycerol-3-phosphate 3-phosphatidyltransferase, mitochondrial (Pgs1, Q8BHF7); Phosphatidate cytidylyltransferase 2 (Cds2, Q99L43); 1-acyl-sn-glycerol-3-phosphate acyltransferase epsilon (Agpat5, Q9D1E8); Cardiolipin synthase (CMP-forming) (Crls1, Q80ZM8); Glycerol-3-phosphate dehydrogenase [NAD(+)], cytoplasmic (Gpd1, P13707)

Metabolites
CDP-DG(16:0/16:0); CDP-DG(18:1(11Z)/18:1(9Z)); CL(16:0/16:0/18:1(11Z)/18:1(9Z)); Coenzyme A; Cytidine monophosphate; Cytidine triphosphate; Dihydroxyacetone phosphate; Glycerol 3-phosphate; Hydrogen Ion; LPA(16:0/0:0); NAD; NADH; PA(16:0/16:0); PG(16:0/16:0); PGP(16:0/16:0); Palmityl-CoA; Phosphate; Pyrophosphate; Water